One subsystem of SRR9206319.asm1 (Gibbons-Lab/2021_microbiome_course_data), a genome-scale metabolic model of an organism or community that the file does not name: 3 reactions and 3 genes.
The model file names no subsystems; reactions are grouped by the subsystem or pathway that their identifiers have in BiGG, VMH, KEGG or MetaCyc, so a group may be only a fragment of its pathway.

1. Geranylgeranyltranstransferase, EC 2.5.1.81
   Geranylgeranyl diphosphate + Isopentenyl diphosphate → All trans Pentaprenyl diphosphate + Diphosphate  (cytosol)
   Genes: k141_367_37 or k141_407_10
   Rhea 25694, 25695; KEGG R07475; MetaNetX MNXR100137

2. Trans pentaprenyltranstransferase, EC 2.5.1.-
   Isopentenyl diphosphate + All trans Pentaprenyl diphosphate → All trans Hexaprenyl diphosphate + Diphosphate  (cytosol)
   Genes: k141_407_10
   Rhea 22632, 22633; KEGG R05613; MetaNetX MNXR103150

3. 2C-methyl-D-erythritol 2,4 cyclodiphosphate dehydratase
   2-C-methyl-D-erythritol 2,4-cyclodiphosphate + NADPH → 1-hydroxy-2-methyl-2-(E)-butenyl 4-diphosphate + H2O + NADP+  (cytosol)
   Genes: k141_409_82
   MetaNetX MNXR101451

Genes: k141_367_37, k141_407_10, k141_409_82

Subsystem: Terpenoid backbone biosynthesis